# Fluorobenzoate degradation - Marinobacter sp. NP-4(2019)
KEGG pathway manp00364
Organism: Marinobacter sp. NP-4(2019) (Prokaryotes > Bacteria > other Gammaproteobacteria > Marinobacter)
The steps and any description are KEGG's general ones. This genome's genes are matched to them by orthology.
Class: Metabolism > Xenobiotics biodegradation and metabolism

Reactions:
* 2-Fluorobenzoate => 2-Fluorocyclohexadiene-cis,cis-1,2-diol-1-carboxylate. 2-Fluorobenzoate + NADH + H+ + Oxygen <=> 2-Fluorocyclohexadiene-cis,cis-1,2-diol-1-carboxylate + NAD+ (R08100, EC 1.14.12.10). Catalysed by benzoate/toluate 1,2-dioxygenase subunit alpha: EHN06_02080; benzoate/toluate 1,2-dioxygenase subunit beta: benB (EHN06_02085); benzoate/toluate 1,2-dioxygenase reductase component: EHN06_02090.
* 2-Fluorobenzoate => 6-Fluorocyclohexadiene-cis,cis-1,2-diol-1-carboxylate. 2-Fluorobenzoate + NADH + H+ + Oxygen <=> 6-Fluorocyclohexadiene-cis,cis-1,2-diol-1-carboxylate + NAD+ (R08101, EC 1.14.12.10). Catalysed by benzoate/toluate 1,2-dioxygenase subunit alpha: EHN06_02080; benzoate/toluate 1,2-dioxygenase subunit beta: benB; benzoate/toluate 1,2-dioxygenase reductase component: EHN06_02090.
* 3-Fluorocatechol => 2-Fluoro-cis,cis-muconate. 3-Fluorocatechol + Oxygen <=> 2-Fluoro-cis,cis-muconate (R08114, EC 1.13.11.1). Catalysed by catechol 1,2-dioxygenase: catA (EHN06_02075).
* 4-Fluorocatechol => 3-Fluoro-cis,cis-muconate. 4-Fluorocatechol + Oxygen <=> 3-Fluoro-cis,cis-muconate (R08115, EC 1.13.11.1). Catalysed by catechol 1,2-dioxygenase: catA.
* 3-Fluoro-cis,cis-muconate <=> 4-Fluoromuconolactone (R08116, EC 5.5.1.1). Catalysed by muconate cycloisomerase: EHN06_02065.
* 3-Fluorobenzoate => 3-Fluorocyclohexadiene-cis,cis-1,2-diol-1-carboxylate. 3-Fluorobenzoate + NADH + Oxygen + H+ <=> 3-Fluorocyclohexadiene-cis,cis-1,2-diol-1-carboxylate + NAD+ (R08108, EC 1.14.12.10). Catalysed by benzoate/toluate 1,2-dioxygenase subunit alpha: EHN06_02080; benzoate/toluate 1,2-dioxygenase subunit beta: benB; benzoate/toluate 1,2-dioxygenase reductase component: EHN06_02090.
* 3-Fluorocyclohexadiene-cis,cis-1,2-diol-1-carboxylate => 3-Fluorocatechol. 3-Fluorocyclohexadiene-cis,cis-1,2-diol-1-carboxylate + NAD+ <=> 3-Fluorocatechol + NADH + CO2 + H+ (R08111, EC 1.3.1.25). Catalysed by dihydroxycyclohexadiene carboxylate dehydrogenase: EHN06_02095.
* 3-Fluorobenzoate => 5-Fluorocyclohexadiene-cis,cis-1,2-diol-1-carboxylate. 3-Fluorobenzoate + NADH + H+ + Oxygen <=> 5-Fluorocyclohexadiene-cis,cis-1,2-diol-1-carboxylate + NAD+ (R08109, EC 1.14.12.10). Catalysed by benzoate/toluate 1,2-dioxygenase subunit alpha: EHN06_02080; benzoate/toluate 1,2-dioxygenase subunit beta: benB; benzoate/toluate 1,2-dioxygenase reductase component: EHN06_02090.
* 5-Fluorocyclohexadiene-cis,cis-1,2-diol-1-carboxylate => 4-Fluorocatechol. 5-Fluorocyclohexadiene-cis,cis-1,2-diol-1-carboxylate + NAD+ <=> 4-Fluorocatechol + NADH + CO2 + H+ (R08112, EC 1.3.1.25). Catalysed by dihydroxycyclohexadiene carboxylate dehydrogenase: EHN06_02095.
* 4-Fluorobenzoate => 4-Fluorocyclohexadiene-cis,cis-1,2-diol-1-carboxylate. 4-Fluorobenzoate + NADH + H+ + Oxygen <=> 4-Fluorocyclohexadiene-cis,cis-1,2-diol-1-carboxylate + NAD+ (R08110, EC 1.14.12.10). Catalysed by benzoate/toluate 1,2-dioxygenase subunit alpha: EHN06_02080; benzoate/toluate 1,2-dioxygenase subunit beta: benB; benzoate/toluate 1,2-dioxygenase reductase component: EHN06_02090.
* 4-Fluorocyclohexadiene-cis,cis-1,2-diol-1-carboxylate => 4-Fluorocatechol. 4-Fluorocyclohexadiene-cis,cis-1,2-diol-1-carboxylate + NAD+ <=> 4-Fluorocatechol + NADH + CO2 + H+ (R08113, EC 1.3.1.25). Catalysed by dihydroxycyclohexadiene carboxylate dehydrogenase: EHN06_02095.
